Glycerolipid metabolism in Anaerofustis stercorihominis DSM 17244
Subsystem of . (ModelSEED/MicrobiomeNotebooks), a genome-scale metabolic model of Anaerofustis stercorihominis DSM 17244. It holds 3 reactions and 9 genes.
The model file names no subsystems; reactions are grouped by the subsystem or pathway that their identifiers have in BiGG, VMH, KEGG or MetaCyc, so a group may be only a fragment of its pathway.

- ATP + Glycerol => ADP + H+ + Glycerol-3-phosphate in the cytosol. ATP:glycerol 3-phosphotransferase (EC 2.7.1.30), encoded by HBFGKM_05885.
- NAD + Glycerol <=> NADH + H+ + D-Glyceraldehyde in the cytosol. Glycerol:NAD+ oxidoreductase (EC 1.1.1.-, 1.1.1.1, 1.1.1.21), encoded by HBFGKM_03315 or HBFGKM_03935 or HBFGKM_05115 or HBFGKM_05480 or HBFGKM_05555 or HBFGKM_06485 or HBFGKM_09435.
- H2O + NAD + D-Glyceraldehyde => NADH + 2 H+ + Glycerate in the cytosol. D-Glyceraldehyde:NAD+ oxidoreductase (EC 1.2.1.3), encoded by HBFGKM_06325.